A KEGG organism pathway
Organism: Brucella suis bv. 1 (Prokaryotes > Bacteria > Alphaproteobacteria > Brucella) (part 2 of 2)
Derived from the reference map by orthology, which does not show that the pathway is active here.

Reaction sequence 13 (genes listed for only part of it):
4. 5-Amino-6-(5'-phospho-D-ribitylamino)uracil => 5-Amino-6-(1-D-ribitylamino)uracil. Reaction R07280. No gene is listed for this step.
5. New starting compound: D-Ribulose 5-phosphate => L-3,4-Dihydroxybutan-2-one 4-phosphate. D-Ribulose 5-phosphate <=> L-3,4-Dihydroxybutan-2-one 4-phosphate + Formate (R07281, EC 4.1.99.12). Catalysed by 3,4-dihydroxy 2-butanone 4-phosphate synthase / GTP cyclohydrolase II: ribAB.
6. 5-Amino-6-(1-D-ribitylamino)uracil + L-3,4-Dihydroxybutan-2-one 4-phosphate => 6,7-Dimethyl-8-(D-ribityl)lumazine. 5-Amino-6-(1-D-ribitylamino)uracil + L-3,4-Dihydroxybutan-2-one 4-phosphate <=> 6,7-Dimethyl-8-(D-ribityl)lumazine + 2 H2O + Orthophosphate (R04457, EC 2.5.1.78). Catalysed by 6,7-dimethyl-8-ribityllumazine synthase: ribE (BSS2_I0751), ribH (BSS2_II0661).
7. 6,7-Dimethyl-8-(D-ribityl)lumazine => Riboflavin. 2 6,7-Dimethyl-8-(D-ribityl)lumazine <=> Riboflavin + 5-Amino-6-(1-D-ribitylamino)uracil (R00066, EC 2.5.1.9). Catalysed by riboflavin synthase: ribE (BSS2_I0750).
8. Riboflavin => FMN. ATP + Riboflavin <=> ADP + FMN (R00549, EC 2.7.1.26). Catalysed by riboflavin kinase / FMN adenylyltransferase: ribF (BSS2_II0190).
9. FMN => FAD. ATP + FMN <=> Diphosphate + FAD (R00161, EC 2.7.7.2). Catalysed by riboflavin kinase / FMN adenylyltransferase: ribF.

Reaction sequence 14 (genes listed for only part of it):
1. Malonyl-[acyl-carrier protein] => Malonyl-[acp] methyl ester. Reaction R09543. No gene is listed for this step.
2. Malonyl-[acp] methyl ester => 3-Ketoglutaryl-[acp] methyl ester. Malonyl-[acp] methyl ester + Malonyl-[acyl-carrier protein] <=> 3-Ketoglutaryl-[acp] methyl ester + CO2 + Acyl-carrier protein (R10115, EC 2.3.1.179, 2.3.1.41). Catalysed by 3-oxoacyl-[acyl-carrier-protein] synthase I: fabB (BSS2_I2106); 3-oxoacyl-[acyl-carrier-protein] synthase II: fabF (BSS2_I0451), BSS2_I0835, BSS2_I0836.
3. 3-Ketoglutaryl-[acp] methyl ester => 3-Hydroxyglutaryl-[acp] methyl ester. 3-Ketoglutaryl-[acp] methyl ester + NADPH + H+ <=> 3-Hydroxyglutaryl-[acp] methyl ester + NADP+ (R10116, EC 1.1.1.100). Catalysed by 3-oxoacyl-[acyl-carrier protein] reductase: fabG (BSS2_I0448), fabG (BSS2_I1977), BSS2_II0029, fabG (BSS2_II0378), BSS2_II0739, fabG (BSS2_II0961).
4. 3-Hydroxyglutaryl-[acp] methyl ester => Enoylglutaryl-[acp] methyl ester. 3-Hydroxyglutaryl-[acp] methyl ester <=> Enoylglutaryl-[acp] methyl ester + H2O (R10117, EC 4.2.1.59). Catalysed by 3-hydroxyacyl-[acyl-carrier-protein] dehydratase: fabZ (BSS2_I1121).
5. Enoylglutaryl-[acp] methyl ester => Glutaryl-[acp] methyl ester. Enoylglutaryl-[acp] methyl ester + NADPH + H+ <=> Glutaryl-[acp] methyl ester + NADP+ (R10118, EC 1.3.1.10). Catalysed by enoyl-[acyl-carrier protein] reductase I: fabI-1 (BSS2_I0412), fabI-2 (BSS2_I2105).
6. Glutaryl-[acp] methyl ester => 3-Ketopimeloyl-[acp] methyl ester. Glutaryl-[acp] methyl ester + Malonyl-[acyl-carrier protein] <=> 3-Ketopimeloyl-[acp] methyl ester + CO2 + Acyl-carrier protein (R10119, EC 2.3.1.179, 2.3.1.41). Catalysed by 3-oxoacyl-[acyl-carrier-protein] synthase I: fabB; 3-oxoacyl-[acyl-carrier-protein] synthase II: fabF, BSS2_I0835, BSS2_I0836.
7. 3-Ketopimeloyl-[acp] methyl ester => 3-Hydroxypimeloyl-[acp] methyl ester. 3-Ketopimeloyl-[acp] methyl ester + NADPH + H+ <=> 3-Hydroxypimeloyl-[acp] methyl ester + NADP+ (R10120, EC 1.1.1.100). Catalysed by 3-oxoacyl-[acyl-carrier protein] reductase: fabG, BSS2_II0029, BSS2_II0739.
8. 3-Hydroxypimeloyl-[acp] methyl ester => Enoylpimeloyl-[acp] methyl ester. 3-Hydroxypimeloyl-[acp] methyl ester <=> Enoylpimeloyl-[acp] methyl ester + H2O (R10121, EC 4.2.1.59). Catalysed by 3-hydroxyacyl-[acyl-carrier-protein] dehydratase: fabZ.
9. Enoylpimeloyl-[acp] methyl ester => Pimeloyl-[acyl-carrier protein] methyl ester. Enoylpimeloyl-[acp] methyl ester + NADPH + H+ <=> Pimeloyl-[acyl-carrier protein] methyl ester + NADP+ (R10122, EC 1.3.1.10). Catalysed by enoyl-[acyl-carrier protein] reductase I: fabI-1, fabI-2.
10. Pimeloyl-[acyl-carrier protein] methyl ester => Pimeloyl-[acyl-carrier protein]. Reaction R09725. No gene is listed for this step.

Reaction sequence 15 (genes listed for only part of it):
1. Chorismate <=> 4-Hydroxybenzoate. Reaction R01302. No gene is listed for this step.
2. 4-Hydroxybenzoate + all-trans-Polyprenyl diphosphate => 4-Hydroxy-3-polyprenylbenzoate. all-trans-Polyprenyl diphosphate + 4-Hydroxybenzoate <=> 4-Hydroxy-3-polyprenylbenzoate + Diphosphate (R05000, EC 2.5.1.39). Catalysed by 4-hydroxybenzoate polyprenyltransferase: ubiA (BSS2_I0407).
3. 4-Hydroxy-3-polyprenylbenzoate => 2-Polyprenylphenol. 2-Polyprenylphenol + CO2 <=> 4-Hydroxy-3-polyprenylbenzoate (R04985, EC 4.1.1.98). Catalysed by 4-hydroxy-3-polyprenylbenzoate decarboxylase: ubiD (BSS2_II0277); flavin prenyltransferase: BSS2_II0278.
4. 2-Polyprenylphenol => 2-Polyprenyl-6-hydroxyphenol. 2-Polyprenylphenol + Prephenate + Acceptor <=> 2-Polyprenyl-6-hydroxyphenol + Phenylpyruvate + CO2 + Reduced acceptor (R13439, EC 1.97.1.15). Catalysed by 2-(all-trans-polyprenyl)phenol 6-hydroxylase (prephenate) UbiU: BSS2_II0275; 2-(all-trans-polyprenyl)phenol 6-hydroxylase (prephenate) UbiV: BSS2_II0274.
5. 2-Polyprenyl-6-hydroxyphenol => 2-Polyprenyl-6-methoxyphenol. 2-Polyprenyl-6-hydroxyphenol + S-Adenosyl-L-methionine <=> 2-Polyprenyl-6-methoxyphenol + S-Adenosyl-L-homocysteine (R08769, EC 2.1.1.222). Catalysed by 2-polyprenyl-6-hydroxyphenyl methylase / 3-demethylubiquinone-9 3-methyltransferase: ubiG (BSS2_I1811).
6. 2-Polyprenyl-6-methoxyphenol => 2-Methoxy-6-all-trans-polyprenyl-1,4-benzoquinol. 2-Polyprenyl-6-methoxyphenol + Prephenate + Acceptor <=> 2-Methoxy-6-all-trans-polyprenyl-1,4-benzoquinol + Phenylpyruvate + CO2 + Reduced acceptor (R13440, EC 1.97.1.15). Catalysed by 2-(all-trans-polyprenyl)phenol 6-hydroxylase (prephenate) UbiU: BSS2_II0275; 2-(all-trans-polyprenyl)phenol 6-hydroxylase (prephenate) UbiV: BSS2_II0274.
7. 2-Methoxy-6-all-trans-polyprenyl-1,4-benzoquinol => 5-Methoxy-2-methyl-3-(all-trans-polyprenyl)benzene-1,4-diol. S-Adenosyl-L-methionine + 2-Methoxy-6-all-trans-polyprenyl-1,4-benzoquinol <=> S-Adenosyl-L-homocysteine + 5-Methoxy-2-methyl-3-(all-trans-polyprenyl)benzene-1,4-diol (R09737, EC 2.1.1.201). Catalysed by demethylmenaquinone methyltransferase / 2-methoxy-6-polyprenyl-1,4-benzoquinol methylase: ubiE (BSS2_II1014).
8. 5-Methoxy-2-methyl-3-(all-trans-polyprenyl)benzene-1,4-diol => 3-Demethylubiquinol. 5-Methoxy-2-methyl-3-(all-trans-polyprenyl)benzene-1,4-diol + Prephenate + Acceptor <=> 3-Demethylubiquinol + Phenylpyruvate + CO2 + Reduced acceptor (R13441, EC 1.97.1.15). Catalysed by 2-(all-trans-polyprenyl)phenol 6-hydroxylase (prephenate) UbiU: BSS2_II0275; 2-(all-trans-polyprenyl)phenol 6-hydroxylase (prephenate) UbiV: BSS2_II0274.
9. 3-Demethylubiquinol => Ubiquinol. S-Adenosyl-L-methionine + 3-Demethylubiquinol <=> S-Adenosyl-L-homocysteine + Ubiquinol (R12657, EC 2.1.1.64). Catalysed by 2-polyprenyl-6-hydroxyphenyl methylase / 3-demethylubiquinone-9 3-methyltransferase: ubiG.

Reaction sequence 16:
1. L-Glutamine => Carbamoyl phosphate. 2 ATP + L-Glutamine + HCO3- + H2O <=> 2 ADP + Orthophosphate + L-Glutamate + Carbamoyl phosphate (R00575, EC 6.3.5.5). Catalysed by carbamoyl-phosphate synthase large subunit: carB (BSS2_I1446); carbamoyl-phosphate synthase small subunit: carA (BSS2_I1441).
2. Carbamoyl phosphate => N-Carbamoyl-L-aspartate. Carbamoyl phosphate + L-Aspartate <=> Orthophosphate + N-Carbamoyl-L-aspartate (R01397, EC 2.1.3.2). Catalysed by aspartate carbamoyltransferase catalytic subunit: pyrB (BSS2_II0571).
3. N-Carbamoyl-L-aspartate => (S)-Dihydroorotate. (S)-Dihydroorotate + H2O <=> N-Carbamoyl-L-aspartate (R01993, EC 3.5.2.3). Catalysed by dihydroorotase: pyrC-1 (BSS2_I0650), pyrC-2 (BSS2_II0572).
4. (S)-Dihydroorotate => Orotate. (S)-Dihydroorotate + Quinone <=> Orotate + Hydroquinone (R01868, EC 1.3.5.2). Catalysed by dihydroorotate dehydrogenase: pyrD (BSS2_I0307).
5. Orotate + 5-Phospho-alpha-D-ribose 1-diphosphate => Orotidine 5'-phosphate. Orotidine 5'-phosphate + Diphosphate <=> Orotate + 5-Phospho-alpha-D-ribose 1-diphosphate (R01870, EC 2.4.2.10). Catalysed by orotate phosphoribosyltransferase: pyrE (BSS2_I0635).
6. Orotidine 5'-phosphate => UMP. Orotidine 5'-phosphate <=> UMP + CO2 (R00965, EC 4.1.1.23). Catalysed by orotidine-5'-phosphate decarboxylase: pyrF (BSS2_I2062).

Reaction sequence 17 (genes listed for only part of it):
1. D-Erythrose 4-phosphate <=> 4-Phospho-D-erythronate. Reaction R01825. No gene is listed for this step.
2. 4-Phospho-D-erythronate <=> 2-Oxo-3-hydroxy-4-phosphobutanoate. Reaction R04210. No gene is listed for this step.
3. 2-Oxo-3-hydroxy-4-phosphobutanoate <=> O-Phospho-4-hydroxy-L-threonine. O-Phospho-4-hydroxy-L-threonine + 2-Oxoglutarate <=> 2-Oxo-3-hydroxy-4-phosphobutanoate + L-Glutamate (R05085, EC 2.6.1.52). Catalysed by phosphoserine aminotransferase: serC (BSS2_I1633).
4. O-Phospho-4-hydroxy-L-threonine => 2-Amino-3-oxo-4-phosphonooxybutyrate. O-Phospho-4-hydroxy-L-threonine + NAD+ <=> 2-Amino-3-oxo-4-phosphonooxybutyrate + NADH + H+ (R05681, EC 1.1.1.262). Catalysed by 4-hydroxythreonine-4-phosphate dehydrogenase: pdxA (BSS2_I0665).
5. 2-Amino-3-oxo-4-phosphonooxybutyrate => 3-Amino-2-oxopropyl phosphate. 2-Amino-3-oxo-4-phosphonooxybutyrate <=> 3-Amino-2-oxopropyl phosphate + CO2 (R07406, EC 1.1.1.262). Catalysed by 4-hydroxythreonine-4-phosphate dehydrogenase: pdxA.
6. 3-Amino-2-oxopropyl phosphate => Pyridoxine phosphate. 3-Amino-2-oxopropyl phosphate + 1-Deoxy-D-xylulose 5-phosphate <=> Pyridoxine phosphate + Orthophosphate + 2 H2O (R05838, EC 2.6.99.2). Catalysed by pyridoxine 5-phosphate synthase: BSS2_I1345.
7. Pyridoxine phosphate => Pyridoxal phosphate. Pyridoxine phosphate + Oxygen <=> Hydrogen peroxide + Pyridoxal phosphate (R00278, EC 1.4.3.5). Catalysed by pyridoxamine 5'-phosphate oxidase: pdxH (BSS2_I0408).

Reaction sequence 18 (genes listed for only part of it):
1. Tetrahydrofolate => 5,10-Methylenetetrahydrofolate. 5,10-Methylenetetrahydrofolate + Glycine + H2O <=> Tetrahydrofolate + L-Serine (R00945, EC 2.1.2.1). Catalysed by glycine hydroxymethyltransferase: glyA (BSS2_I0747).
2. 5,10-Methylenetetrahydrofolate <=> 5,10-Methenyltetrahydrofolate. 5,10-Methylenetetrahydrofolate + NADP+ <=> 5,10-Methenyltetrahydrofolate + NADPH (R01220, EC 1.5.1.5). Catalysed by methylenetetrahydrofolate dehydrogenase (NADP+) / methenyltetrahydrofolate cyclohydrolase: BSS2_II0742.
3. 5,10-Methenyltetrahydrofolate <=> 10-Formyltetrahydrofolate. 5,10-Methenyltetrahydrofolate + H2O <=> 10-Formyltetrahydrofolate + H+ (R01655, EC 3.5.4.9). Catalysed by methylenetetrahydrofolate dehydrogenase (NADP+) / methenyltetrahydrofolate cyclohydrolase: BSS2_II0742.
4. 10-Formyltetrahydrofolate => Tetrahydrofolate. Reaction R00943. No gene is listed for this step.

Reaction sequence 19 (genes listed for only part of it):
1. 3-Methyl-2-oxobutanoic acid => 2-Dehydropantoate. 5,10-Methylenetetrahydrofolate + 3-Methyl-2-oxobutanoic acid + H2O <=> Tetrahydrofolate + 2-Dehydropantoate (R01226, EC 2.1.2.11). Catalysed by 3-methyl-2-oxobutanoate hydroxymethyltransferase: panB (BSS2_I0326).
2. 2-Dehydropantoate => (R)-Pantoate. Reaction R02472. No gene is listed for this step.
3. New starting compound: Spermine => 3-Aminopropanal. Reaction R09076. No gene is listed for this step.
4. 3-Aminopropanal => beta-Alanine. 3-Aminopropanal + NAD+ + H2O <=> beta-Alanine + NADH + H+ (R00904, EC 1.2.1.3). Catalysed by aldehyde dehydrogenase (NAD+): BSS2_II0641, BSS2_II0962.
5. (R)-Pantoate + beta-Alanine => Pantothenate. ATP + (R)-Pantoate + beta-Alanine <=> AMP + Diphosphate + Pantothenate (R02473, EC 6.3.2.1). Catalysed by pantoate--beta-alanine ligase: panC (BSS2_I0325).

Further reactions:
- 1-Deoxy-D-xylulose 5-phosphate + Iminoglycine + Thiocarboxy-[sulfur-carrier protein] => 2-[(2R,5Z)-2-Carboxy-4-methylthiazol-5(2H)-ylidene]ethyl phosphate. 1-Deoxy-D-xylulose 5-phosphate + Iminoglycine + Thiocarboxy-[sulfur-carrier protein] <=> 2-[(2R,5Z)-2-Carboxy-4-methylthiazol-5(2H)-ylidene]ethyl phosphate + Sulfur-carrier protein + 2 H2O (R10247, EC 2.8.1.10). Catalysed by thiazole synthase: thiG (BSS2_I0208).
- 4-Amino-2-methyl-5-(phosphooxymethyl)pyrimidine => 4-Amino-5-hydroxymethyl-2-methylpyrimidine diphosphate. ATP + 4-Amino-2-methyl-5-(phosphooxymethyl)pyrimidine <=> ADP + 4-Amino-5-hydroxymethyl-2-methylpyrimidine diphosphate (R04509, EC 2.7.4.7). Catalysed by hydroxymethylpyrimidine/phosphomethylpyrimidine kinase: thiD (BSS2_I0211).
- 4-Amino-5-hydroxymethyl-2-methylpyrimidine diphosphate + 2-(2-Carboxy-4-methylthiazol-5-yl)ethyl phosphate => Thiamin monophosphate. 4-Amino-5-hydroxymethyl-2-methylpyrimidine diphosphate + 2-(2-Carboxy-4-methylthiazol-5-yl)ethyl phosphate <=> Thiamin monophosphate + Diphosphate + CO2 (R10712, EC 2.5.1.3). Catalysed by thiamine-phosphate pyrophosphorylase: thiE (BSS2_I0207), BSS2_I1653.
- Demethylmenaquinol => Menaquinol. Demethylmenaquinol + S-Adenosyl-L-methionine <=> Menaquinol + S-Adenosyl-L-homocysteine (R09736, EC 2.1.1.163). Catalysed by demethylmenaquinone methyltransferase / 2-methoxy-6-polyprenyl-1,4-benzoquinol methylase: ubiE.
- 2-Polyprenyl-6-methoxyphenol => 2-Methoxy-6-all-trans-polyprenyl-1,4-benzoquinol. 2-Polyprenyl-6-methoxyphenol + Oxygen <=> 2-Methoxy-6-all-trans-polyprenyl-1,4-benzoquinol + H2O (R12658, EC 1.14.13.-). Catalysed by 2-octaprenyl-6-methoxyphenol hydroxylase: BSS2_I1836, ubiH (BSS2_II0545).
- Coproporphyrin III => Fe-coproporphyrin III. Fe-coproporphyrin III + 2 H+ <=> Coproporphyrin III + Fe2+ (R11329, EC 4.99.1.9). Catalysed by protoporphyrin/coproporphyrin ferrochelatase: hemH.
- Nicotinate D-ribonucleotide => Deamino-NAD+. ATP + Nicotinate D-ribonucleotide <=> Diphosphate + Deamino-NAD+ (R03005, EC 2.7.7.18). Catalysed by nicotinate-nucleotide adenylyltransferase: nadD (BSS2_I1783).
- Deamino-NAD+ => NAD+. ATP + Deamino-NAD+ + Ammonia <=> AMP + Diphosphate + NAD+ (R00189, EC 6.3.1.5). Catalysed by NAD+ synthase: nadE (BSS2_I0989).
- Glycine => Iminoglycine. Glycine + Oxygen <=> Iminoglycine + Hydrogen peroxide (R07463, EC 1.4.3.19). Catalysed by glycine oxidase: BSS2_I0210.
- Glycine => 5-Aminolevulinate. Succinyl-CoA + Glycine <=> 5-Aminolevulinate + CoA + CO2 (R00830, EC 2.3.1.37). Catalysed by 5-aminolevulinate synthase: hemA (BSS2_I0315).
- Sirohydrochlorin => Siroheme. Siroheme + 2 H+ <=> Fe2+ + Sirohydrochlorin (R02864, EC 4.99.1.4). Catalysed by uroporphyrin-III C-methyltransferase / precorrin-2 dehydrogenase / sirohydrochlorin ferrochelatase: cysG.
- D-Glucose 1-phosphate => UDP-glucose. UTP + D-Glucose 1-phosphate <=> Diphosphate + UDP-glucose (R00289, EC 2.7.7.9). Catalysed by UTP--glucose-1-phosphate uridylyltransferase: galU (BSS2_II0070).
- UDP-glucose => UDP-glucuronate. UDP-glucose + H2O + 2 NAD+ <=> UDP-glucuronate + 2 NADH + 2 H+ (R00286, EC 1.1.1.22). Catalysed by UDPglucose 6-dehydrogenase: ugd (BSS2_II0520).
- Thiamin monophosphate => Thiamine. Thiamin monophosphate + H2O <=> Thiamine + Orthophosphate (R02135, EC 3.1.3.1). Catalysed by alkaline phosphatase: phoA.
- Thiamine => Thiamin diphosphate. ATP + Thiamine <=> AMP + Thiamin diphosphate (R00619, EC 2.7.6.2). Catalysed by thiamine pyrophosphokinase: BSS2_I1701.
- 8-Amino-7-(carboxyamino)nonanoate => Dethiobiotin. 8-Amino-7-(carboxyamino)nonanoate + ATP <=> Dethiobiotin + ADP + Orthophosphate (R12934, EC 6.3.3.3). Catalysed by dethiobiotin synthetase: bioD.
- Chorismate => 4-Amino-4-deoxychorismate. Chorismate + L-Glutamine <=> 4-Amino-4-deoxychorismate + L-Glutamate (R01716, EC 2.6.1.85). Catalysed by para-aminobenzoate synthetase component I: BSS2_II0079.
- 4-Amino-4-deoxychorismate => 4-Aminobenzoate. 4-Amino-4-deoxychorismate <=> 4-Aminobenzoate + Pyruvate (R05553, EC 4.1.3.38). Catalysed by 4-amino-4-deoxychorismate lyase: BSS2_II0078.
- Phylloquinone => Phylloquinol. Phylloquinone + NADH + H+ <=> Phylloquinol + NAD+ (R03816, EC 1.6.5.2). Catalysed by NAD(P)H dehydrogenase (quinone): wrbA (BSS2_I1021).
- Heme => Heme O. Heme + H2O + trans,trans-Farnesyl diphosphate <=> Heme O + Diphosphate (R07411, EC 2.5.1.141). Catalysed by heme o synthase: ctaB (BSS2_I0459).
- Heme O => Heme A. Heme O + H2O + 2 Acceptor <=> Heme A + 2 Reduced acceptor (R07412, EC 1.17.99.9). Catalysed by heme a synthase: BSS2_I0769.
- GTP => 7,8-Dihydroneopterin 3'-triphosphate. GTP + H2O <=> 7,8-Dihydroneopterin 3'-triphosphate + Formate (R00424, EC 3.5.4.16). Catalysed by GTP cyclohydrolase IA: folE.
- 7,8-Dihydroneopterin 3'-triphosphate => 6-Pyruvoyltetrahydropterin. 7,8-Dihydroneopterin 3'-triphosphate <=> 6-Pyruvoyltetrahydropterin + Triphosphate (R04286, EC 4.2.3.12). Catalysed by 6-pyruvoyltetrahydropterin/6-carboxytetrahydropterin synthase: BSS2_I1907.
- 4-Methyl-5-(2-phosphooxyethyl)thiazole + 4-Amino-5-hydroxymethyl-2-methylpyrimidine diphosphate => Thiamin monophosphate. 4-Amino-5-hydroxymethyl-2-methylpyrimidine diphosphate + 4-Methyl-5-(2-phosphooxyethyl)thiazole <=> Diphosphate + Thiamin monophosphate (R03223, EC 2.5.1.3). Catalysed by thiamine-phosphate pyrophosphorylase: thiE, BSS2_I1653.
- Menaquinone => Menaquinol. Menaquinone + H+ + NADH <=> Menaquinol + NAD+ (R02964, EC 1.6.5.2). Catalysed by NAD(P)H dehydrogenase (quinone): wrbA.
- NAD+ => NADP+. ATP + NAD+ <=> ADP + NADP+ (R00104, EC 2.7.1.23). Catalysed by NAD+ kinase: BSS2_I0915.
- Dihydrofolate <=> Folate. Dihydrofolate + NAD+ <=> Folate + NADH + H+ (R02235, EC 1.5.1.3). Catalysed by dihydrofolate reductase: folA.
- Folate => Tetrahydrofolate. Tetrahydrofolate + 2 NAD+ <=> Folate + 2 NADH + 2 H+ (R00937, EC 1.5.1.3). Catalysed by dihydrofolate reductase: folA.
- Tetrahydrofolate <=> THF-L-glutamate. ATP + Tetrahydrofolate + L-Glutamate <=> ADP + Orthophosphate + THF-L-glutamate (R00942, EC 6.3.2.17). Catalysed by dihydrofolate synthase / folylpolyglutamate synthase: folC.
- Folate => Tetrahydrofolate. Tetrahydrofolate + 2 NADP+ <=> Folate + 2 NADPH + 2 H+ (R00940, EC 1.5.1.3). Catalysed by dihydrofolate reductase: folA.
- Dihydrofolate <=> Folate. Dihydrofolate + NADP+ <=> Folate + NADPH + H+ (R02236, EC 1.5.1.3). Catalysed by dihydrofolate reductase: folA.
- Thiamine => 5-(2-Hydroxyethyl)-4-methylthiazole + 4-Amino-5-hydroxymethyl-2-methylpyrimidine. Thiamine + H2O <=> 4-Amino-5-hydroxymethyl-2-methylpyrimidine + 5-(2-Hydroxyethyl)-4-methylthiazole + H+ (R02133, EC 3.5.99.2). Catalysed by thiaminase (transcriptional activator TenA): BSS2_I0205.
- 4-Amino-5-hydroxymethyl-2-methylpyrimidine => 4-Amino-2-methyl-5-(phosphooxymethyl)pyrimidine. ATP + 4-Amino-5-hydroxymethyl-2-methylpyrimidine <=> ADP + 4-Amino-2-methyl-5-(phosphooxymethyl)pyrimidine (R03471, EC 2.7.1.49). Catalysed by hydroxymethylpyrimidine/phosphomethylpyrimidine kinase: thiD.
- Enzyme N6-(dihydrolipoyl)lysine <=> Enzyme N6-(lipoyl)lysine. Enzyme N6-(dihydrolipoyl)lysine + NAD+ <=> Enzyme N6-(lipoyl)lysine + NADH + H+ (R07618, EC 1.8.1.4). Catalysed by dihydrolipoyl dehydrogenase: lpdA-1 (BSS2_I1095), lpdA-2 (BSS2_I1854), lpdA-3 (BSS2_II0502).
- Pyridoxal <=> Pyridoxal phosphate. ATP + Pyridoxal <=> ADP + Pyridoxal phosphate (R00174, EC 2.7.1.35). Catalysed by pyridoxine kinase: BSS2_I1771.
- L-Methionine => S-Adenosyl-L-methionine. Orthophosphate + Diphosphate + S-Adenosyl-L-methionine <=> ATP + L-Methionine + H2O (R00177, EC 2.5.1.6). Catalysed by S-adenosylmethionine synthetase: metK (BSS2_I2094).
- Nicotinamide => Nicotinate. Nicotinamide + H2O <=> Nicotinate + Ammonia (R01268, EC 3.5.1.19). Catalysed by nicotinamidase/pyrazinamidase: pncA (BSS2_I1422).
- Nicotinate => Nicotinate D-ribonucleotide. Nicotinate D-ribonucleotide + Diphosphate + ADP + Orthophosphate <=> Nicotinate + 5-Phospho-alpha-D-ribose 1-diphosphate + ATP + H2O + H+ (R01724, EC 6.3.4.21). Catalysed by nicotinate phosphoribosyltransferase: pncB (BSS2_I0110).
- Cob(I)alamin => Cobamide coenzyme. ATP + Cob(I)alamin <=> Triphosphate + Cobamide coenzyme (R01492, EC 2.5.1.17). Catalysed by cob(I)alamin adenosyltransferase: BSS2_I1909; cob(I)alamin adenosyltransferase: cobO.
- Pyridoxine <=> Pyridoxine phosphate. ATP + Pyridoxine <=> ADP + Pyridoxine phosphate (R01909, EC 2.7.1.35). Catalysed by pyridoxine kinase: BSS2_I1771.
- L-Cysteine => [Enzyme]-S-sulfanylcysteine. [Enzyme]-cysteine + L-Cysteine <=> [Enzyme]-S-sulfanylcysteine + L-Alanine (R07460, EC 2.8.1.7). Catalysed by cysteine desulfurase: BSS2_I0908.
- Reduced FMN => Dimethylbenzimidazole. Reduced FMN + Oxygen <=> Dimethylbenzimidazole + D-Erythrose 4-phosphate + H2O (R09083, EC 1.13.11.79). Catalysed by 5,6-dimethylbenzimidazole synthase: BSS2_II1002.
- 7,8-Dihydrobiopterin => Tetrahydrobiopterin. Tetrahydrobiopterin + NADP+ <=> 7,8-Dihydrobiopterin + NADPH + H+ (R11765, EC 1.5.1.3). Catalysed by dihydrofolate reductase: folA.
- THF-polyglutamate <=> THF-polyglutamate. ATP + THF-polyglutamate(n) + L-Glutamate <=> ADP + Orthophosphate + THF-polyglutamate(n+1) (R04241, EC 6.3.2.17). Catalysed by dihydrofolate synthase / folylpolyglutamate synthase: folC.

Other genes on the map:
- BSS2_II0276: hypothetical protein [K24843]

This pathway is Biosynthesis of cofactors - Brucella suis bv. 1.
KEGG pathway bsf01240

Modules complete in this genome:
- Tetrahydrofolate biosynthesis, GTP => THF (M00126)
- Adenine ribonucleotide biosynthesis, IMP => ADP,ATP (M00049)
- Pyrimidine ribonucleotide biosynthesis, UMP => UDP/UTP,CDP/CTP (M00052)
- Glutathione biosynthesis, glutamate => glutathione (M00118)
- Coenzyme A biosynthesis, pantothenate => CoA (M00120)
- Biotin biosynthesis, pimeloyl-ACP/CoA => biotin (M00123)
- Lipoic acid biosynthesis, plants and bacteria, octanoyl-ACP => dihydrolipoyl-E2/H (M00881)
- Molybdenum cofactor biosynthesis, GTP => molybdenum cofactor (M00880)
